One subsystem of nanno_CCMP537_no_underscores (svooss/iSO1949_N_oceanica-GEM), a genome-scale metabolic model of an organism or community that the file does not name: 36 reactions and 30 genes.

1. alcohol dehydrogenase
   Ethanol + PQQ (Pyrroloquinoline-quinone) oxidized form => Acetaldehyde + H+ + PQQ (pyrroloquinoline-quinone) reduced form  (peroxisome)
   Genes: NSV4U000563.m.14988

2. Pyrroloquinoline-quinone maintenance
   H+ + PQQ (Pyrroloquinoline-quinone) oxidized form <=> PQQ (pyrroloquinoline-quinone) reduced form  (peroxisome)

3. fructose-bisphosphate aldolase, mitochondria, EC 4.1.2.13
   beta-D-Fructose 1,6-bisphosphate <=> Dihydroxyacetone phosphate + D-glyceraldehyde 3-phosphate  (mitochondrion)
   Genes: evm.model.NODE_9244_length_11685_cov_35.430122.3 or NSV4U003311.m.19789

4. glyceraldehyde 3-phosphate dehydrogenase (NAD), mitochondria, EC 1.2.1.12, 1.2.1.59
   D-glyceraldehyde 3-phosphate + Nicotinamide adenine dinucleotide + Phosphate <=> 3-Phospho-D-glyceroyl phosphate + H+ + Nicotinamide adenine dinucleotide - reduced  (mitochondrion)
   Genes: evm.model.NODE_11673_length_70417_cov_31.278229.6 or NSV4U001361.m.16533

5. phosphoglycerate kinase, mitochondrial, EC 2.7.2.3
   3-Phospho-D-glyceroyl phosphate + ADP <=> 3-Phospho-D-glycerate + ATP  (mitochondrion)

6. phosphoglycerate mutase, mitochondria, EC 5.4.2.1, 5.4.2.11, 5.4.2.12
   3-Phospho-D-glycerate <=> D-Glycerate 2-phosphate  (mitochondrion)
   Genes: NSV4U013699.m.32235 or NSV4U007703.m.25969 or NSV4U011773.m.30591

7. enolase, mitochondria, EC 4.2.1.11
   D-Glycerate 2-phosphate <=> H2O + Phosphoenolpyruvate  (mitochondrion)
   Genes: evm.model.NODE_4090_length_47962_cov_26.527418.8 or evm.model.NODE_16872_length_109993_cov_22.762920.13

8. pyruvate kinase, mitochondrial, EC 2.7.1.40
   ADP + H+ + Phosphoenolpyruvate => ATP + Pyruvate  (mitochondrion)
   Genes: evm.model.NODE_1518_length_14276_cov_25.418045.3

9. Glucokinase/hexokinase (glc-A), EC 2.7.1.1, 2.7.1.2
   ATP + alpha-D-glucose => ADP + alpha-D-glucose 6 phosphate + H+  (cytoplasm)
   Genes: evm.model.NODE_21776_length_102605_cov_24.467833.12

10. Glucose-6-phosphate isomerase, EC 5.1.3.15, 5.3.1.9
   alpha-D-glucose 6 phosphate <=> beta-D-glucose 6-phosphate  (cytoplasm)
   Genes: evm.model.NODE_612_length_19930_cov_53.298798.1 or NSV4U000743.m.15367 or NSV4U000135.m.14067

11. glucose-6-phosphate isomerase (g6p-B)
   beta-D-glucose 6-phosphate <=> beta-D-Fructose 6-phosphate  (cytoplasm)
   Genes: evm.model.NODE_612_length_19930_cov_53.298798.1 or NSV4U000743.m.15367 or NSV4U000135.m.14067

12. glucose-6-phosphate isomerase (g6p-A), EC 5.3.1.9
   alpha-D-glucose 6 phosphate <=> beta-D-Fructose 6-phosphate  (cytoplasm)
   Genes: evm.model.NODE_612_length_19930_cov_53.298798.1 or NSV4U000743.m.15367 or NSV4U000135.m.14067

13. phosphoglucomutase, EC 5.4.2.2, 5.4.2.5
   D-Glucose 1-phosphate <=> alpha-D-glucose 6 phosphate  (cytoplasm)
   Genes: NSV4U001976.m.17620 or evm.model.NODE_9573_length_63558_cov_31.496885.2

14. Glucokinase/hexokinase, chloroplast (glc-A), EC 2.7.1.1, 2.7.1.2
   ATP + alpha-D-glucose => ADP + alpha-D-glucose 6 phosphate + H+  (H)
   Genes: evm.model.NODE_21776_length_102605_cov_24.467833.12

15. glucose-6-phosphate isomerase, chloroplast, EC 5.1.3.15, 5.3.1.9
   alpha-D-glucose 6 phosphate <=> beta-D-glucose 6-phosphate  (H)
   Genes: evm.model.NODE_612_length_19930_cov_53.298798.1 or NSV4U000743.m.15367 or NSV4U000135.m.14067

16. glucose-6-phosphate isomerase, chloroplast (g6p-B), EC 5.3.1.9
   beta-D-glucose 6-phosphate <=> beta-D-Fructose 6-phosphate  (H)
   Genes: evm.model.NODE_612_length_19930_cov_53.298798.1 or NSV4U000743.m.15367 or NSV4U000135.m.14067

17. phosphofructokinase, EC 2.7.1.11
   ATP + beta-D-Fructose 6-phosphate => ADP + beta-D-Fructose 1,6-bisphosphate + H+  (H)
   Genes: evm.model.NODE_5867_length_20290_cov_36.061852.5 Closed in the default model.

18. fructose-bisphosphate aldolase, EC 4.1.2.13
   beta-D-Fructose 1,6-bisphosphate => Dihydroxyacetone phosphate + D-glyceraldehyde 3-phosphate  (H)
   Genes: NSV4U004492.m.21528 or NSV4U003311.m.19789 Closed in the default model.

19. triosephosphate isomerase, EC 5.3.1.1
   Dihydroxyacetone phosphate <=> D-glyceraldehyde 3-phosphate  (H)
   Genes: evm.model.NODE_14507_length_122425_cov_25.969965.35

20. glyceraldehyde 3-phosphate dehydrogenase (NAD), EC 1.2.1.12, 1.2.1.59
   D-glyceraldehyde 3-phosphate + Nicotinamide adenine dinucleotide + Phosphate <=> 3-Phospho-D-glyceroyl phosphate + H+ + Nicotinamide adenine dinucleotide - reduced  (H)
   Genes: evm.model.NODE_11673_length_70417_cov_31.278229.5

21. phosphoglycerate kinase, chloroplast, EC 2.7.2.3
   3-Phospho-D-glyceroyl phosphate + ADP <=> 3-Phospho-D-glycerate + ATP  (H)
   Genes: evm.model.NODE_4591_length_67890_cov_35.572189.13 or NSV4U003916.m.20735 or evm.model.NODE_12007_length_9317_cov_45.658474.2

22. glucose-6-phosphate isomerase, chloroplast (g6p-A), EC 5.3.1.9
   alpha-D-glucose 6 phosphate <=> beta-D-Fructose 6-phosphate  (H)
   Genes: evm.model.NODE_612_length_19930_cov_53.298798.1 or NSV4U000743.m.15367 or NSV4U000135.m.14067

23. phosphoglucomutase, chloroplast, EC 5.4.2.2, 5.4.2.5
   D-Glucose 1-phosphate <=> alpha-D-glucose 6 phosphate  (H)
   Genes: NSV4U001976.m.17620 or evm.model.NODE_9573_length_63558_cov_31.496885.2

24. Glucokinase/hexokinase (glc-B)
   ATP + beta-D-glucose => ADP + beta-D-glucose 6-phosphate + H+  (cytoplasm)
   Genes: evm.model.NODE_21776_length_102605_cov_24.467833.12

25. Glucokinase/hexokinase, chloroplast (glc-B)
   ATP + beta-D-glucose => ADP + beta-D-glucose 6-phosphate + H+  (H)
   Genes: evm.model.NODE_21776_length_102605_cov_24.467833.12

26. phosphoglycerate mutase, EC 5.4.2.1, 5.4.2.11, 5.4.2.12
   3-Phospho-D-glycerate <=> D-Glycerate 2-phosphate  (cytoplasm)
   Genes: NSV4U013699.m.32235 or NSV4U007703.m.25969 or NSV4U011773.m.30591

27. enolase, EC 4.2.1.11
   D-Glycerate 2-phosphate <=> H2O + Phosphoenolpyruvate  (cytoplasm)
   Genes: evm.model.NODE_4090_length_47962_cov_26.527418.8 or evm.model.NODE_16872_length_109993_cov_22.762920.13

28. pyruvate kinase, EC 2.7.1.40
   ADP + H+ + Phosphoenolpyruvate => ATP + Pyruvate  (cytoplasm)
   Genes: evm.model.NODE_1518_length_14276_cov_25.418045.3

29. pyruvate dehydrogenase (dihydrolipoamide acetyltransferase), chloroplast, EC 2.3.1.12, 2.3.1.168
   S-Acetyldihydrolipoamide + Coenzyme A <=> Acetyl-CoA + Dihydrolipoamide  (H)
   Genes: evm.model.NODE_7767_length_6036_cov_51.332172.1

30. dihydrolipoamide dehydrogenase (E3), chloroplast, EC 1.8.1, 1.8.1.4
   Dihydrolipoamide + Nicotinamide adenine dinucleotide <=> H+ + Lipoamide + Nicotinamide adenine dinucleotide - reduced  (H)
   Genes: evm.model.NODE_5111_length_67305_cov_25.220356.2

31. pyruvate dehydrogenase (dihydrolipoamide acetyltransferase), EC 2.3.1.12, 2.3.1.168
   S-Acetyldihydrolipoamide + Coenzyme A <=> Acetyl-CoA + Dihydrolipoamide  (mitochondrion)
   Genes: evm.model.NODE_2041_length_15149_cov_35.038090.3

32. dihydrolipoamide dehydrogenase (E3), mitochondrial
   Dihydrolipoamide + Nicotinamide adenine dinucleotide <=> H+ + Lipoamide + Nicotinamide adenine dinucleotide - reduced  (mitochondrion)
   Genes: evm.model.NODE_16842_length_36323_cov_29.804449.13

33. phosphoglycerate kinase, EC 2.7.2.3
   3-Phospho-D-glycerate + ATP <=> 3-Phospho-D-glyceroyl phosphate + ADP  (cytoplasm)
   Genes: NSV4U003916.m.20735

34. glyceraldehyde-3-phosphate dehydrogenase (phosphorylating)
   3-Phospho-D-glyceroyl phosphate + H+ + Nicotinamide adenine dinucleotide - reduced => D-glyceraldehyde 3-phosphate + Nicotinamide adenine dinucleotide + Phosphate  (cytoplasm)
   Genes: NSV4U011980.m.30791

35. pyruvate dehydrogenase (acetyl-transferring), EC 1.2.4.1, 2.2.1.6, 4.1.1.1
   H+ + Pyruvate + Thiamine diphosphate => 2-(alpha-Hydroxyethyl)thiamine diphosphate + CO2  (H)
   Genes: evm.model.NODE_3714_length_41776_cov_46.734798.8

36. Pyruvate decarboxylase, chloroplast, EC 4.1.1.1
   2-(alpha-Hydroxyethyl)thiamine diphosphate => Acetaldehyde + Thiamine diphosphate  (H)

Genes: NSV4U000563.m.14988, evm.model.NODE_4090_length_47962_cov_26.527418.8, evm.model.NODE_16872_length_109993_cov_22.762920.13, NSV4U004492.m.21528, NSV4U003311.m.19789, evm.model.NODE_9244_length_11685_cov_35.430122.3, evm.model.NODE_612_length_19930_cov_53.298798.1, NSV4U000743.m.15367, NSV4U000135.m.14067, evm.model.NODE_11673_length_70417_cov_31.278229.5, NSV4U011980.m.30791, evm.model.NODE_11673_length_70417_cov_31.278229.6, NSV4U001361.m.16533, evm.model.NODE_21776_length_102605_cov_24.467833.12, evm.model.NODE_5867_length_20290_cov_36.061852.5, NSV4U001976.m.17620, evm.model.NODE_9573_length_63558_cov_31.496885.2, NSV4U013699.m.32235, NSV4U007703.m.25969, NSV4U011773.m.30591, evm.model.NODE_3714_length_41776_cov_46.734798.8, evm.model.NODE_7767_length_6036_cov_51.332172.1, evm.model.NODE_2041_length_15149_cov_35.038090.3, evm.model.NODE_5111_length_67305_cov_25.220356.2, evm.model.NODE_4591_length_67890_cov_35.572189.13, NSV4U003916.m.20735, evm.model.NODE_12007_length_9317_cov_45.658474.2, evm.model.NODE_1518_length_14276_cov_25.418045.3, evm.model.NODE_14507_length_122425_cov_25.969965.35, evm.model.NODE_16842_length_36323_cov_29.804449.13

Subsystem: Glycolysis / Gluconeogenesis